SRR9206184.asm1 (Gibbons-Lab/2021_microbiome_course_data): Secondary transporters
Organism: an organism or community that the file does not name
6 reactions and 5 genes.
The model file names no subsystems; reactions are grouped by the subsystem or pathway that their identifiers have in BiGG, VMH, KEGG or MetaCyc, so a group may be only a fragment of its pathway.

1. ABG4t2
   4-aminobenzoate-glutamate [extracellular space] + H+ [extracellular space] -> 4-aminobenzoate-glutamate [cytosol] + H+ [cytosol]
   Genes: k141_130_57

2. CAt6
   Calcium [cytosol] + Sodium [extracellular space] <-> Calcium [extracellular space] + Sodium [cytosol]
   Genes: k141_91_34

3. GALt2_3
   Beta D-Galactose [extracellular space] + H+ [extracellular space] -> Beta D-Galactose [cytosol] + H+ [cytosol]

4. NAt6
   H+ [extracellular space] + Sodium [extracellular space] -> H+ [cytosol] + Sodium [cytosol]
   Genes: k141_130_122 or k141_132_54

5. D sorbitol transport in via proton symport
   H+ [extracellular space] + D-Sorbitol [extracellular space] -> H+ [cytosol] + D-Sorbitol [cytosol]

6. Major Facilitator(MFS) TCDB:2.A.1.14.6
   Sodium [extracellular space] + Phosphate [extracellular space] -> Sodium [cytosol] + Phosphate [cytosol]
   Genes: k141_34_13

Genes: k141_130_57, k141_91_34, k141_130_122, k141_132_54, k141_34_13